One subsystem of sboModelWorkspacePreProteins (franciscozorrilla/Chalmers-iGEM2018), a genome-scale metabolic model of an organism or community that the file does not name: 71 reactions and 67 genes.

reaction | equation | compartment | EC | gene rule | PMID
3-methyl-2-oxobutanoate decarboxylase | 3-methyl-2-oxobutanoate + H+ → CO2 + isobutyraldehyde | cytoplasm | 4.1.1.-, 4.1.1.1, 4.1.1.43, 4.1.1.74 | KQC42168.1 or KQC42254.1 or KQC43802.1 or KQC45031.1 | -
aldehyde dehydrogenase (isobutyl alcohol, NAD) | H+ + isobutyraldehyde + NADH → isobutanol + NAD | cytoplasm | 1.1.1.-, 1.1.1.1, 1.1.1.284 | KQC41216.1 or KQC41839.1 or KQC42048.1 or KQC45115.1 or KQC45551.1 | -
aldehyde dehydrogenase (isobutyl alcohol, NADP) | H+ + isobutyraldehyde + NADPH → isobutanol + NADP(+) | cytoplasm | 1.1.1.2 | KQC42065.1 or KQC45188.1 | -
aldehyde dehydrogenase (acetaldehyde, NADP) | acetaldehyde + H2O + NADP(+) → acetate + 2 H+ + NADPH | cytoplasm | 1.2.1.4 | KQC40567.1 or KQC40810.1 or KQC41919.1 or KQC41920.1 or KQC44387.1 | -
acetyl-CoA synthetase | acetate + ATP + CoA → acetyl-CoA + AMP + diphosphate | cytoplasm | 6.2.1.1 | KQC42271.1 or KQC45706.1 | -
aldehyde dehydrogenase (indole-3-acetaldehyde, NADP) | H2O + indol-3-ylacetaldehyde + NADP(+) → 2 H+ + indole-3-acetate + NADPH | cytoplasm | 1.2.1.4 | KQC40567.1 or KQC40810.1 or KQC41919.1 or KQC41920.1 or KQC44387.1 | -
3-methyl-2-oxopentanoate decarboxylase | (S)-3-methyl-2-oxopentanoate + H+ → 2-methylbutanal + CO2 | cytoplasm | 4.1.1.-, 4.1.1.1, 4.1.1.43, 4.1.1.74 | KQC42168.1 or KQC42254.1 or KQC43802.1 or KQC45031.1 | -
aldehyde dehydrogenase (2-methylbutanol, NAD) | 2-methylbutanal + H+ + NADH → 2-methylbutanol + NAD | cytoplasm | 1.1.1.-, 1.1.1.1, 1.1.1.284 | KQC41216.1 or KQC41839.1 or KQC42048.1 or KQC45115.1 or KQC45551.1 | -
aldehyde dehydrogenase (2-methylbutanol, NADP) | 2-methylbutanal + H+ + NADPH → 2-methylbutanol + NADP(+) | cytoplasm | 1.1.1.-, 1.1.1.2 | KQC41035.1 or KQC42065.1 or KQC44632.1 or KQC45188.1 or KQC45555.1 | -
4-methyl-2-oxopentanoate decarboxylase | 4-methyl-2-oxopentanoate + H+ → 3-methylbutanal + CO2 | cytoplasm | 4.1.1.- | KQC42168.1 or KQC42254.1 or KQC43802.1 or KQC45031.1 | -
aldehyde dehydrogenase (isoamyl alcohol, NAD) | 3-methylbutanal + H+ + NADH → isoamylol + NAD | cytoplasm | 1.1.1.-, 1.1.1.1, 1.1.1.284 | KQC41216.1 or KQC41839.1 or KQC42048.1 or KQC45115.1 or KQC45551.1 | -
aldehyde dehydrogenase (isoamyl alcohol, NADP) | 3-methylbutanal + H+ + NADPH → isoamylol + NADP(+) | cytoplasm | 1.1.1.2 | KQC42065.1 or KQC45188.1 | -
acetyl-CoA synthetase nuclear | acetate + ATP + CoA → acetyl-CoA + AMP + diphosphate | nucleus | 6.2.1.1 | KQC42271.1 or KQC45706.1 | -
mitochondrial alcohol dehydrogenase | acetaldehyde + H+ + NADH → ethanol + NAD | mitochondrion | 1.1.1.1 | KQC41216.1 or KQC41839.1 or KQC42048.1 or KQC44098.1 or KQC45551.1 | -
aldehyde dehydrogenase (2-methylbutanol, NAD) | 2-methylbutanal + H+ + NADH → 2-methylbutanol + NAD | mitochondrion | 1.1.1.1 | KQC41216.1 or KQC41839.1 or KQC42048.1 or KQC44098.1 or KQC45551.1 | -
aldehyde dehydrogenase (2-phenylethanol, NAD) | H+ + NADH + phenylacetaldehyde → 2-phenylethanol + NAD | cytoplasm | 1.1.1.-, 1.1.1.1, 1.1.1.284 | KQC41216.1 or KQC41839.1 or KQC42048.1 or KQC45115.1 or KQC45551.1 | -
aldehyde dehydrogenase (2-phenylethanol, NAD) | H+ + NADH + phenylacetaldehyde → 2-phenylethanol + NAD | mitochondrion | 1.1.1.1 | KQC41216.1 or KQC41839.1 or KQC42048.1 or KQC44098.1 or KQC45551.1 | -
aldehyde dehydrogenase (2-phenylethanol, NADP) | H+ + NADPH + phenylacetaldehyde → 2-phenylethanol + NADP(+) | cytoplasm | 1.1.1.2 | KQC42065.1 or KQC45188.1 | -
aldehyde dehydrogenase (3-aminopropanal, NAD) | 3-aminopropanal + H2O + NAD → beta-alanine + 2 H+ + NADH | cytoplasm | 1.2.1.3 | KQC40567.1 or KQC40810.1 or KQC41864.1 or KQC41919.1 or KQC41920.1 or KQC44387.1 | -
aldehyde dehydrogenase (acetylaldehyde, NAD) | acetaldehyde + H2O + NAD → acetate + 2 H+ + NADH | mitochondrion | 1.2.1.5 | KQC40567.1 or KQC40810.1 or KQC41919.1 or KQC41920.1 or KQC44387.1 | -
acetyl-CoA synthetase | acetate + ATP + CoA → acetyl-CoA + AMP + diphosphate | mitochondrion | 6.2.1.1 | KQC42271.1 or KQC45706.1 | -
aldehyde dehydrogenase (acetylaldehyde, NADP) | acetaldehyde + H2O + NADP(+) → acetate + 2 H+ + NADPH | mitochondrion | 1.2.1.5 | KQC40567.1 or KQC40810.1 or KQC41919.1 or KQC41920.1 or KQC44387.1 | -
aldehyde dehydrogenase (indole-3-acetaldehyde, NAD) | H2O + indol-3-ylacetaldehyde + NAD → 2 H+ + indole-3-acetate + NADH | mitochondrion | 1.2.1.5 | KQC40567.1 or KQC40810.1 or KQC41919.1 or KQC41920.1 or KQC44387.1 | -
aldehyde dehydrogenase (indole-3-acetaldehyde, NADP) | H2O + indol-3-ylacetaldehyde + NADP(+) → 2 H+ + indole-3-acetate + NADPH | mitochondrion | 1.2.1.5 | KQC40567.1 or KQC40810.1 or KQC41919.1 or KQC41920.1 or KQC44387.1 | -
aldehyde dehydrogenase (isoamyl alcohol, NAD) | 3-methylbutanal + H+ + NADH → isoamylol + NAD | mitochondrion | 1.1.1.1 | KQC41216.1 or KQC41839.1 or KQC42048.1 or KQC44098.1 or KQC45551.1 | -
aldehyde dehydrogenase (isobutyl alcohol, NAD) | H+ + isobutyraldehyde + NADH → isobutanol + NAD | mitochondrion | 1.1.1.1 | KQC41216.1 or KQC41839.1 or KQC42048.1 or KQC44098.1 or KQC45551.1 | -
aldehyde dehydrogenase (phenylacetaldehyde, NAD) | H2O + NAD + phenylacetaldehyde → 2 H+ + NADH + phenylacetic acid | cytoplasm | 1.2.1.3 | KQC40567.1 or KQC40810.1 or KQC41919.1 or KQC41920.1 or KQC44387.1 | -
aldehyde dehydrogenase (tryptophol, NAD) | H+ + indol-3-ylacetaldehyde + NADH → NAD + tryptophol | mitochondrion | 1.1.1.1 | KQC41216.1 or KQC41839.1 or KQC42048.1 or KQC44098.1 or KQC45551.1 | -
Aminobutyraldehyde dehydrogenase | 4-aminobutanal + H2O + NAD → gamma-aminobutyrate + 2 H+ + NADH | mitochondrion | 1.2.1.5 | KQC40567.1 or KQC40810.1 or KQC41919.1 or KQC41920.1 or KQC44387.1 | -
D-fructose 1-phosphate D-glyceraldehyde-3-phosphate-lyase | D-fructose 1-phosphate ⇌ D-glyceraldehyde + dihydroxyacetone phosphate | cytoplasm | 4.1.2.13 | KQC42685.1 | -
fructose-bisphosphate aldolase | D-fructose 1,6-bisphosphate ⇌ dihydroxyacetone phosphate + glyceraldehyde 3-phosphate | cytoplasm | 4.1.2.13 | KQC42685.1 | -
sedoheptulose 1,7-bisphosphate D-glyceraldehyde-3-phosphate-lyase | sedoheptulose 1,7-bisphosphate ⇌ D-erythrose 4-phosphate + dihydroxyacetone phosphate | cytoplasm | 4.1.2.13 | KQC42685.1 | -
triose-phosphate isomerase | dihydroxyacetone phosphate ⇌ glyceraldehyde 3-phosphate | cytoplasm | 5.3.1.1 | KQC44925.1 | -
glyceraldehyde-3-phosphate dehydrogenase | glyceraldehyde 3-phosphate + NAD + phosphate ⇌ 1,3-bisphospho-D-glycerate + H+ + NADH | cytoplasm | 1.2.1.12 | KQC42965.1 or KQC43016.1 or KQC43708.1 | -
diphosphoglyceromutase | 1,3-bisphospho-D-glycerate ⇌ 2,3-bisphospho-D-glyceric acid + H+ | cytoplasm | 5.4.2.11 | KQC41188.1 or KQC42765.1 or KQC44984.1 | -
phosphoglycerate kinase | 1,3-bisphospho-D-glycerate + ADP ⇌ 3-phosphonato-D-glycerate(3-) + ATP | cytoplasm | 2.7.2.3 | KQC45261.1 | -
phosphoglycerate mutase | 3-phosphonato-D-glycerate(3-) ⇌ 2-phospho-D-glyceric acid | cytoplasm | 5.4.2.11 | KQC41188.1 or KQC42765.1 or KQC44984.1 | -
enolase | 2-phospho-D-glyceric acid ⇌ H2O + phosphoenolpyruvate | cytoplasm | 4.2.1.11 | KQC40366.1 or KQC40794.1 or KQC42074.1 or KQC43404.1 or KQC43652.1 | -
pyruvate kinase | ADP + H+ + phosphoenolpyruvate → ATP + pyruvate | cytoplasm | 2.7.1.40 | KQC40835.1 or KQC45720.1 | -
pyruvate decarboxylase | H+ + pyruvate → acetaldehyde + CO2 | cytoplasm | 4.1.1.-, 4.1.1.1, 4.1.1.43, 4.1.1.74 | KQC42168.1 or KQC42254.1 or KQC43802.1 or KQC45031.1 | -
acetaldehyde condensation | 2 acetaldehyde → (R)-acetoin | cytoplasm | 4.1.1.-, 4.1.1.1, 4.1.1.43, 4.1.1.74 | KQC42168.1 or KQC42254.1 or KQC43802.1 or KQC45031.1 | -
pyruvate decarboxylase (acetoin-forming) | acetaldehyde + H+ + pyruvate → (R)-acetoin + CO2 | cytoplasm | 4.1.1.-, 4.1.1.1, 4.1.1.43, 4.1.1.74 | KQC42168.1 or KQC42254.1 or KQC43802.1 or KQC45031.1 | -
alcohol dehydrogenase, (acetaldehyde to ethanol) | acetaldehyde + H+ + NADH → ethanol + NAD | cytoplasm | 1.1.1.1 | KQC41216.1 or KQC41839.1 or KQC42048.1 or KQC45551.1 | -
alcohol dehydrogenase (ethanol to acetaldehyde) | ethanol + NAD → acetaldehyde + H+ + NADH | cytoplasm | 1.1.1.1 | KQC41216.1 or KQC41839.1 or KQC42048.1 or KQC45551.1 | -
acetaldehyde dehydrogenase | acetaldehyde + H2O + NAD → acetate + H+ + NADH | cytoplasm | 1.2.1.3 | KQC40567.1 or KQC40810.1 or KQC41864.1 or KQC41919.1 or KQC41920.1 or KQC44387.1 | -
formaldehyde dehydrogenase | formaldehyde + glutathione + NAD → H+ + NADH + S-formylglutathione | cytoplasm | 1.1.1.-, 1.1.1.1, 1.1.1.284 | KQC45115.1 | -
glycine cleavage system | L-glycine + NAD + THF → 5,10-methylenetetrahydrofolate + ammonium + CO2 + NADH | mitochondrion | 1.4.4.2, 1.8.1.4, 2.1.2.10 | (KQC45714.1 and KQC44949.1 and KQC40606.1) or (KQC44174.1 and KQC41939.1) | -
hexokinase (D-fructose:ATP) | ATP + D-fructose → ADP + D-fructose 6-phosphate + H+ | cytoplasm | 2.7.1.1 | KQC42513.1 or KQC44095.1 or KQC44107.1 or KQC44498.1 or KQC45299.1 | -
glucose-6-phosphate isomerase | D-glucose 6-phosphate ⇌ D-fructose 6-phosphate | cytoplasm | 5.3.1.9 | KQC45597.1 | -
phosphofructokinase | ATP + D-fructose 6-phosphate → ADP + D-fructose 1,6-bisphosphate + H+ | cytoplasm | 2.7.1.11 | (KQC43665.1 and KQC41955.1) or KQC41955.1 or KQC43665.1 | -
fructose-bisphosphatase | D-fructose 1,6-bisphosphate + H2O → D-fructose 6-phosphate + phosphate | cytoplasm | 3.1.3.11 | KQC42453.1 | -
hexokinase (D-glucose:ATP) | ATP + D-glucose → ADP + D-glucose 6-phosphate + H+ | cytoplasm | 2.7.1.1, 2.7.1.2 | KQC42513.1 or KQC44095.1 or KQC44107.1 or KQC44498.1 or KQC45299.1 | -
phosphoglucomutase | D-glucose 6-phosphate ⇌ D-glucose 1-phosphate | cytoplasm | 5.4.2.2 | KQC41859.1 or KQC42744.1 | -
hexokinase (D-mannose:ATP) | ATP + D-mannose → ADP + D-mannose 6-phosphate + H+ | cytoplasm | 2.7.1.1 | KQC42513.1 or KQC44095.1 or KQC44107.1 or KQC44498.1 or KQC45299.1 | -
indole-3-pyruvate decarboxylase | H+ + indole-3-pyruvate → CO2 + indol-3-ylacetaldehyde | cytoplasm | 4.1.1.-, 4.1.1.1, 4.1.1.43, 4.1.1.74 | KQC42168.1 or KQC42254.1 or KQC43802.1 or KQC45031.1 | -
aldehyde dehydrogenase (tryptophol, NAD) | H+ + indol-3-ylacetaldehyde + NADH → NAD + tryptophol | cytoplasm | 1.1.1.-, 1.1.1.1, 1.1.1.284 | KQC41216.1 or KQC41839.1 or KQC42048.1 or KQC45115.1 or KQC45551.1 | -
phosphoenolpyruvate carboxykinase | ATP + oxaloacetate → ADP + CO2 + phosphoenolpyruvate | cytoplasm | 4.1.1.49 | KQC42537.1 | -
phosphopentomutase | alpha-D-ribose 1-phosphate(2-) ⇌ ribose-5-phosphate | cytoplasm | 5.4.2.2, 5.4.2.7 | KQC41859.1 or KQC42024.1 or KQC42744.1 | -
pyruvate dehydrogenase | CoA + NAD + pyruvate → acetyl-CoA + CO2 + NADH | mitochondrion | 1.2.4.1, 1.8.1.4, 2.3.1.12 | (KQC45619.1 and KQC44219.1 and KQC40606.1) or (KQC44174.1 and KQC43707.1 and KQC41416.1) | -
tetrahydrofolate aminomethyltransferase | 5,10-methenyl-THF + H2O → 5-formyltetrahydrofolic acid + H+ | mitochondrion | 1.4.4.2, 1.8.1.4, 2.1.2.10 | (KQC45714.1 and KQC44949.1 and KQC40606.1) or (KQC44174.1 and KQC41939.1) | -
UDPglucose 4-epimerase | UDP-D-glucose ⇌ UDP-D-galactose | cytoplasm | 5.1.3.2, 5.1.3.3 | KQC41284.1 or KQC43368.1 or KQC45436.1 | -
glycine-cleavage complex (lipoamide) | H+ + L-glycine + lipoamide → CO2 + S(8)-aminomethyldihydrolipoamide | mitochondrion | 1.4.4.2, 1.8.1.4, 2.1.2.10 | (KQC45714.1 and KQC44949.1 and KQC40606.1) or (KQC44174.1 and KQC41939.1) | -
glycine-cleavage system (lipoamide) | S(8)-aminomethyldihydrolipoamide + THF → 5,10-methylenetetrahydrofolate + ammonium + dihydrolipoamide | mitochondrion | 1.4.4.2, 1.8.1.4, 2.1.2.10 | (KQC45714.1 and KQC44949.1 and KQC40606.1) or (KQC44174.1 and KQC41939.1) | -
glycine-cleavage complex (lipoamide) | dihydrolipoamide + NAD → H+ + lipoamide + NADH | mitochondrion | 1.2.4.2, 1.4.4.2, 1.8.1.4, 2.1.2.10, 2.3.1.61 | (KQC44174.1 and KQC41939.1) or (KQC44174.1 and KQC43321.1) or (KQC44827.1 and KQC40606.1) or (KQC45714.1 and KQC44949.1 and KQC40606.1) | -
oxoglutarate dehydrogenase (lipoamide) | 2-oxoglutarate + H+ + lipoamide → CO2 + S(8)-succinyldihydrolipoamide | mitochondrion | 1.2.4.2, 1.8.1.4, 2.3.1.61 | (KQC44827.1 and KQC40606.1) or (KQC44174.1 and KQC43321.1) | -
oxoglutarate dehydrogenase (dihydrolipoamide S-succinyltransferase) | CoA + S(8)-succinyldihydrolipoamide → dihydrolipoamide + succinyl-CoA | mitochondrion | 1.2.4.2, 1.8.1.4, 2.3.1.61 | (KQC44827.1 and KQC40606.1) or (KQC44174.1 and KQC43321.1) | -
glycine-cleavage complex (lipoylprotein) | H+ + L-glycine + lipoylprotein → CO2 + S(8)-aminomethyldihydrolipoylprotein | mitochondrion | 1.4.4.2, 1.8.1.4, 2.1.2.10 | (KQC45714.1 and KQC44949.1 and KQC40606.1) or (KQC44174.1 and KQC41939.1) | -
glycine-cleavage complex (lipoylprotein) | S(8)-aminomethyldihydrolipoylprotein + THF → 5,10-methylenetetrahydrofolate + ammonium + dihydrolipoylprotein | mitochondrion | 1.4.4.2, 1.8.1.4, 2.1.2.10 | (KQC45714.1 and KQC44949.1 and KQC40606.1) or (KQC44174.1 and KQC41939.1) | -
glycine-cleavage complex (lipoylprotein) | dihydrolipoylprotein + NAD → H+ + lipoylprotein + NADH | mitochondrion | 1.4.4.2, 1.8.1.4, 2.1.2.10 | (KQC45714.1 and KQC44949.1 and KQC40606.1) or (KQC44174.1 and KQC41939.1) | -
phosphofructokinase (s7p) | ATP + sedoheptulose 7-phosphate → ADP + H+ + sedoheptulose 1,7-bisphosphate | cytoplasm | 2.7.1.11 | (KQC43665.1 and KQC41955.1) or KQC41955.1 or KQC43665.1 | -
sedoheptulose bisphosphatase | sedoheptulose 1,7-bisphosphate → phosphate + sedoheptulose 7-phosphate | cytoplasm | 3.1.3.37 | KQC42591.1 | -

Subsystem: Gluconeogenesis